resveratrol_model (AndrasHartmann/OptPipe), a genome-scale metabolic model of an organism or community that the file does not name: subsystems with one or two reactions

Unassigned
1. HCO3 equilibration reaction (HCO3E), EC 4.2.1.1
   H2O + CO2 ⇌ H+ + Bicarbonate  (cytoplasm)
   Genes: b0339 or b0126
2. mt
   ATP C10H12N5O13P3 + H2O → 3 H+ + ADP C10H12N5O10P2 + Phosphate  (cytoplasm)
   Genes: maintenance

Glyoxylate Metabolism
1. glxK
   ATP C10H12N5O13P3 + glyc_R ⇌ H+ + ADP C10H12N5O10P2 + 3-Phospho-D-glycerate  (cytoplasm)
   Genes: glxK Closed in the default model.

Organic acid
1. cadA
   acn ⇌ CO2 + itn  (cytoplasm)
   Genes: cadA Closed in the default model.

Leakage
1. leakage
   H+ [cytoplasm] → H+ [extracellular] Closed in the default model.

slipe
1. slipe
   H+ [extracellular] → H+ [cytoplasm] Closed in the default model.